One subsystem of Path2Models BMID000000141513, a genome-scale metabolic model of Thermomonospora curvata (strain ATCC 19995 / DSM 43183 / JCM 3096 / NCIMB 10081): 18 reactions and 25 genes.
The model assigns no subsystems; reactions are grouped by the KEGG pathway of their KEGG reaction, so a group may be only a fragment of its pathway. Arrows are two-way because the pipeline did not curate directions.

- H(+) + L-glutamine zwitterion + ADP + phosphate <=> NH4(+) + ATP + L-glutamate in the intracellular. L-Glutamate:ammonia ligase (ADP-forming) (EC 6.3.1.2), encoded by Tcur_3102 or Tcur_3106 or MetaCyc_GHHD_3156_MONOMER or MetaCyc_GHHD_3160_MONOMER.
- H(+) + 2-oxoglutarate + L-glutamine zwitterion + NADPH <=> NADP(+) + 2 L-glutamate in the intracellular. L-Glutamate:NADP+ oxidoreductase (transaminating) (EC 1.4.1.13), encoded by Tcur_2865 or Tcur_2866 or Tcur_0396 or Tcur_2617 or Tcur_4011.
- H(+) + NADH(2-) + 2-oxoglutarate + L-glutamine zwitterion <=> NAD(+) + 2 L-glutamate in the intracellular. L-glutamate:NAD+ oxidoreductase (transaminating) (EC 1.4.1.14), encoded by Tcur_2865 or Tcur_2866 or Tcur_0396 or Tcur_2617 or Tcur_4011.
- H2O + NAD(+) + L-glutamate <=> H(+) + NADH(2-) + NH4(+) + 2-oxoglutarate in the intracellular. L-glutamate:NAD+ oxidoreductase (deaminating) (EC 1.4.1.2, 1.4.1.3, 1.4.1.4), encoded by Tcur_4011 or Tcur_0396 or Tcur_2617 or Tcur_2865 or Tcur_2866 or MetaCyc_GHHD_4077_MONOMER.
- H2O + NADP(+) + L-glutamate <=> H(+) + NH4(+) + 2-oxoglutarate + NADPH in the intracellular. L-Glutamate:NADP+ oxidoreductase (deaminating) (EC 1.4.1.13, 1.4.1.2, 1.4.1.3, 1.4.1.4), encoded by Tcur_0396 or Tcur_2617 or Tcur_2865 or Tcur_2866 or Tcur_4011 or MetaCyc_GHHD_403_MONOMER.
- 2 H(+) + 2 reduced ferredoxin + 2-oxoglutarate + L-glutamine zwitterion <=> 2 oxidized ferredoxin + 2 L-glutamate in the intracellular. L-glutamate:ferredoxin oxidoreductase (transaminating) (EC 1.4.7.1), encoded by MetaCyc_GHHD_2920_MONOMER.
- nitrite + 2 oxidized ferredoxin + H2O <=> 2 reduced ferredoxin + nitrate in the intracellular. nitrite:ferredoxin oxidoreductase (EC 1.7.7.2), encoded by Tcur_2414.
- 7 H(+) + nitrite + 6 reduced ferredoxin <=> NH4(+) + 6 oxidized ferredoxin + 2 H2O in the intracellular. Ammonia:ferredoxin oxidoreductase (EC 1.7.7.1), encoded by Tcur_2411 or Tcur_2412 or Tcur_2413.
- formamide + H2O <=> NH4(+) + formate in the intracellular. Formamide amidohydrolase (EC 3.5.1.49), encoded by Tcur_3454 or MetaCyc_GHHD_3513_MONOMER.
- 5 H(+) + 3 NADH(2-) + nitrite <=> NH4(+) + 2 H2O + 3 NAD(+) in the intracellular. NIRBD-RXN.c (EC 1.6.6.-, 1.7.1.4), encoded by Tcur_2411 or Tcur_2412 or Tcur_2413.
- H(+) + NADH(2-) + nitrate <=> nitrite + H2O + NAD(+) in the intracellular. nitrite:NAD+ oxidoreductase (EC 1.17.3.2, 1.7.1.1, 1.7.1.2), encoded by Tcur_2414.
- nitrite + H2O + an oxidized electron acceptor <=> nitrate + AH2 in the intracellular. nitrite:acceptor oxidoreductase (EC 1.7.99.4), encoded by Tcur_2414.
- H(+) + nitrate + NADPH <=> nitrite + H2O + NADP(+) in the intracellular. nitrite:NADP+ oxidoreductase (EC 1.7.1.1, 1.7.1.2, 1.7.1.3), encoded by Tcur_2414.
- 5 H(+) + nitrite + 3 NADPH <=> NH4(+) + 2 H2O + 3 NADP(+) in the intracellular. Nitrite reductase (NAD(P)H) (EC 1.7.1.4), encoded by Tcur_2411 or Tcur_2412 or Tcur_2413 or MetaCyc_GHHD_2458_MONOMER or MetaCyc_GHHD_2459_MONOMER.
- 6 H(+) + nitrite + 6 ferrocytochrome c <=> NH4(+) + 2 H2O + 6 ferricytochrome c in the intracellular. ammonia:ferricytochrome-c oxidoreductase (EC 1.7.2.2), encoded by Tcur_2411 or Tcur_2412 or Tcur_2413.
- 3 H(+) + carbamoyl phosphate(2-) + 2 ADP + phosphate <=> CO(2) + NH4(+) + H2O + 2 ATP in the intracellular. Carbon-dioxide:ammonia ligase (ADP-forming,carbamate-phosphorylating) (EC 6.3.4.16), encoded by MetaCyc_GHHD_3066_MONOMER.
- H(+) + bicarbonate <=> CO(2) + H2O in the intracellular. carbonate hydro-lyase (carbon-dioxide-forming) (EC 1.6.5.4, 4.2.1.1), encoded by Tcur_1679 or MetaCyc_GHHD_1712_MONOMER.
- 2 H2O + a nitrile <=> NH4(+) + fatty acid anion in the intracellular. Nitrile aminohydrolase (EC 3.5.5.1, 3.5.5.2, 3.5.5.5, 3.5.5.7), encoded by MetaCyc_GHHD_107_MONOMER or MetaCyc_GHHD_3015_MONOMER.

Subsystem: Nitrogen metabolism